One subsystem of AGORA2 Bacteroides vulgatus ERR2221259, a genome-scale metabolic model of Bacteroides vulgatus ERR2221259, version 2.01: 11 reactions and 10 genes.

1. 3-deoxy-D-arabino-heptulosonate 7-phosphate synthetase, EC 4.1.2.15
   D-Erythrose 4-phosphate + H2O + Phosphoenolpyruvate → 2-Dehydro-3-deoxy-D-arabino-heptonate 7-phosphate + phosphate  (cytosol)
   Genes: ERR2221259.contigs.RAST.CDS.2686 and unknown genes

2. 3-dehydroquinate synthase, EC 4.2.3.4
   2-Dehydro-3-deoxy-D-arabino-heptonate 7-phosphate → 3-Dehydroquinate + phosphate  (cytosol)
   Genes: ERR2221259.contigs.RAST.CDS.465

3. 3-dehydroquinate dehydratase, irreversible, EC 4.2.1.10
   3-Dehydroquinate → 3-Dehydroshikimate + H2O  (cytosol)
   Genes: ERR2221259.contigs.RAST.CDS.4429

4. shikimate dehydrogenase, EC 1.1.1.25
   3-Dehydroshikimate + H+ + NADPH ⇌ NADP+ + Shikimate  (cytosol)
   Genes: ERR2221259.contigs.RAST.CDS.2481

5. shikimate kinase, EC 2.7.1.71
   ATP + Shikimate → ADP + H+ + Shikimate 5-phosphate  (cytosol)
   Genes: ERR2221259.contigs.RAST.CDS.1349

6. 3-phosphoshikimate 1-carboxyvinyltransferase, EC 2.5.1.19
   Phosphoenolpyruvate + Shikimate 5-phosphate ⇌ 5-O-(1-Carboxyvinyl)-3-phosphoshikimate + phosphate  (cytosol)
   Genes: ERR2221259.contigs.RAST.CDS.149

7. chorismate synthase, EC 4.2.3.5
   5-O-(1-Carboxyvinyl)-3-phosphoshikimate → chorismate + phosphate  (cytosol)
   Genes: ERR2221259.contigs.RAST.CDS.2477

8. chorismate mutase, EC 5.4.99.5
   chorismate → Prephenate  (cytosol)

9. L-arogenate:2-oxoglutarate aminotransferase, EC 2.6.1.57
   L-Arogenate + Oxaloacetate ⇌ L-aspartate + Prephenate  (cytosol)
   Genes: ERR2221259.contigs.RAST.CDS.2687

10. prephenate dehydratase, EC 4.2.1.51
   H+ + Prephenate → CO2 + H2O + keto-phenylpyruvate  (cytosol)
   Genes: ERR2221259.contigs.RAST.CDS.2688

11. Phenylalanine Transaminase, EC 2.6.1.1, 2.6.1.42, 2.6.1.5, 2.6.1.57, 2.6.1.58, 2.6.1.9
   2-Oxoglutarate + L-phenylalanine ⇌ L-glutamate + keto-phenylpyruvate  (cytosol)
   Genes: ERR2221259.contigs.RAST.CDS.2687 or (unknown gene and ERR2221259.contigs.RAST.CDS.1966)

Genes: ERR2221259.contigs.RAST.CDS.2477, ERR2221259.contigs.RAST.CDS.2686, ERR2221259.contigs.RAST.CDS.465, ERR2221259.contigs.RAST.CDS.4429, ERR2221259.contigs.RAST.CDS.2687, ERR2221259.contigs.RAST.CDS.1966, ERR2221259.contigs.RAST.CDS.2688, ERR2221259.contigs.RAST.CDS.149, ERR2221259.contigs.RAST.CDS.2481, ERR2221259.contigs.RAST.CDS.1349

Subsystem: Phenylalanine metabolism